Organism: Mus musculus
Category: Metabolic
Propagated by homology from PW041650

Description
A triglyceride (TG, triacylglycerol, TAG, or triacylglyceride) is an ester derived from glycerol and three fatty acids. Triglycerides are the main constituents of body fat in humans and other animals, as well as vegetable fat. They are also present in the blood to enable the bidirectional transference of adipose fat and blood glucose from the liver, and are a major component of human skin oils. (Wikipedia) De novo biosynthesis of triglycerides is also known as the phosphatidic acid pathway, and it is mainly associated with the liver and adipose tissue. All membrane-localized enzymes are coloured dark green in the image. First, dihydroxyacetone phosphate (or glycerone phosphate) from glycolysis is used by the cytosolic enzyme glycerol-3-phosphate dehydrogenase [NAD(+)] to synthesize sn-glycerol 3-phosphate. Second, the mitochondrial outer membrane enzyme glycerol-3-phosphate acyltransferase esterifies an acyl-group to the sn-1 position of sn-glycerol 3-phosphate to form 1-acyl-sn-glycerol 3-phosphate (lysophosphatidic acid or LPA). The next three steps are localized to the endoplasmic reticulum membrane. The enzyme 1-acyl-sn-glycerol-3-phosphate acyltransferase converts LPA into phosphatidic acid (1,2-diacyl-sn-glycerol 3-phosphate) by esterifying an acyl-group to the sn-2 position of the glycerol backbone. Next, magnesium-dependent phosphatidate phosphatase catalyzes the conversion of phosphatidic acid into diacylglycerol. Last, the enzyme diacylglycerol O-acyltransferase synthesizes triacylglycerol from diacylglycerol and a fatty acyl-CoA.

Reactions among these elements
1. Dihydroxyacetone phosphate + NADH => Glycerol 3-phosphate + NAD; enzyme: Glycerol-3-phosphate dehydrogenase [NAD(+)], cytoplasmic (Gpd1)
2. Isoheneicosanoyl-CoA + Glycerol 3-phosphate => Coenzyme A + LysoPA(i-21:0/0:0); enzyme: Glycerol-3-phosphate acyltransferase (Gpam)
3. LysoPA(i-21:0/0:0) + Lauroyl-CoA => Coenzyme A + PA(i-21:0/12:0); enzyme: 1-Acyl-sn-glycerol-3-phosphate acyltransferase (Agpat2)
4. PA(i-21:0/12:0) + Water => DG(i-21:0/12:0/0:0) + Phosphate; enzyme: Phosphatidate phosphatase (Lpin1)
5. DG(i-21:0/12:0/0:0) + Eicosanoyl-CoA => TG(i-21:0/12:0/20:0) + Coenzyme A; enzyme: Diacylglycerol O-acyltransferase

Proteins
Glycerol-3-phosphate dehydrogenase [NAD(+)], cytoplasmic (Gpd1, P13707)

Metabolites
Coenzyme A; DG(i-21:0/12:0/0:0); Dihydroxyacetone phosphate; Eicosanoyl-CoA; Glycerol 3-phosphate; Hydrogen Ion; Isoheneicosanoyl-CoA; Lauroyl-CoA; LysoPA(i-21:0/0:0); NAD; NADH; PA(i-21:0/12:0); Phosphate; TG(i-21:0/12:0/20:0); Water

Pathway: De Novo Triacylglycerol Biosynthesis TG(i-21:0/12:0/20:0) (PW149786)